# Cardiolipin Biosynthesis CL(14:0/23:0/25:0/25:0) (SMP0221539)

Organism: Homo sapiens
Category: Metabolite Pathway / Metabolic

## Reactions among these elements
1. Dihydroxyacetone phosphate + NADH => Glycerol 3-phosphate + NAD; enzyme: Glycerol-3-phosphate dehydrogenase [NAD(+)], cytoplasmic (GPD1)
2. CDP-DG(14:0/18:1(9Z)) + Glycerol 3-phosphate => PGP(14:0/18:1(9Z)) + Cytidine monophosphate; enzyme: CDP-diacylglycerol--glycerol-3-phosphate 3-phosphatidyltransferase, mitochondrial
3. Tetradecanoyl-CoA  + Glycerol 3-phosphate => Coenzyme A + LysoPA(14:0/0:0); enzyme: Glycerol-3-phosphate acyltransferase (GPAM), glycerol-3-phosphate acyltransferase
4. LysoPA(14:0/0:0) + Oleoyl-CoA => Coenzyme A + PA(14:0/18:1(9Z)); enzyme: 1-Acyl-sn-glycerol-3-phosphate acyltransferase epsilon

## Proteins
Glycerol-3-phosphate dehydrogenase [NAD(+)], cytoplasmic (GPD1, P21695); 1-Acyl-sn-glycerol-3-phosphate acyltransferase epsilon (AGPAT5, Q9NUQ2); Phosphatidate cytidylyltransferase 2 (CDS2, O95674); CDP-diacylglycerol--glycerol-3-phosphate 3-phosphatidyltransferase, mitochondrial (PGS1, Q32NB8); Phosphatidylglycerophosphatase and protein-tyrosine phosphatase 1 (PTPMT1, Q8WUK0); Cardiolipin synthase (CRLS1, Q9UJA2); Glycerol-3-phosphate acyltransferase

## Genes in the diagram
GPAM

## Metabolites
CDP-DG(14:0/18:1(9Z)); Coenzyme A; Cytidine monophosphate; Cytidine triphosphate; Dihydroxyacetone phosphate; Glycerol 3-phosphate; Hydrogen Ion; LysoPA(14:0/0:0); NAD; NADH; Oleoyl-CoA; PA(14:0/18:1(9Z)); PG(16:0/16:0); PGP(14:0/18:1(9Z)); Phosphate; Pyrophosphate; Tetradecanoyl-CoA ; Water

## Summary
Cardiolipin (CL) is an important component of the inner mitochondrial membrane where it constitutes about 20% of the total lipid composition. It is essential for the optimal function of numerous enzymes that are involved in mitochondrial energy metabolism (Wikipedia). Cardiolipin biosynthesis occurs mainly in the mitochondria, but there also exists an alternative synthesis route for CDP-diacylglycerol that takes place in the endoplasmic reticulum. This second route may supplement this pathway. All membrane-localized enzymes are coloured dark green in the image. First, dihydroxyacetone phosphate (or glycerone phosphate) from glycolysis is used by the cytosolic enzyme glycerol-3-phosphate dehydrogenase [NAD(+)] to synthesize sn-glycerol 3-phosphate. Second, the mitochondrial outer membrane enzyme glycerol-3-phosphate acyltransferase esterifies an acyl-group to the sn-1 position of sn-glycerol 3-phosphate to form 1-acyl-sn-glycerol 3-phosphate (lysophosphatidic acid or LPA). Third, the enzyme 1-acyl-sn-glycerol-3-phosphate acyltransferase converts LPA into phosphatidic acid (PA or 1,2-diacyl-sn-glycerol 3-phosphate) by esterifying an acyl-group to the sn-2 position of the glycerol backbone. PA is then transferred to the inner mitochondrial membrane to continue cardiolipin synthesis. Fourth, magnesium-dependent phosphatidate cytidylyltransferase catalyzes the conversion of PA into CDP-diacylglycerol. Fifth, CDP-diacylglycerol--glycerol-3-phosphate 3-phosphatidyltransferase synthesizes phosphatidylglycerophosphate (PGP). Sixth, phosphatidylglycerophosphatase and protein-tyrosine phosphatase dephosphorylates PGP to form phosphatidylglycerol (PG). Last, cardiolipin synthase catalyzes the synthesis of cardiolipin by transferring a phosphatidyl group from a second CDP-diacylglycerol to PG. It requires a divalent metal cation cofactor.

## References
PMID 16678169, PMID 21173190, PMID 22409430, PMID 16460752, PMID 24549054, PMID 7772607, PMID 14702039, PMID 17974005